One subsystem of 17453 (SBRG/Pseudomonas_putida_GEMs), a genome-scale metabolic model of an organism or community that the file does not name: 17 reactions and 22 genes.
The model file names no subsystems; reactions are grouped by the subsystem or pathway that their identifiers have in BiGG, VMH, KEGG or MetaCyc, so a group may be only a fragment of its pathway.

1. aspartate kinase, EC 2.7.2.4
   L-Aspartate + ATP <-> 4-Phospho-L-aspartate + ADP  (cytosol)
   Genes: PP_4473

2. aspartate semialdehyde dehydrogenase, EC 1.2.1.11
   L-Aspartate 4-semialdehyde + NADP+ + Phosphate <-> 4-Phospho-L-aspartate + H+ + NADPH  (cytosol)
   Genes: PP_1989

3. L allo threonine dehydrogenase, EC 1.1.1.381
   L-Allo-threonine + NADP+ <-> L-2-Amino-3-oxobutanoate + H+ + NADPH  (cytosol)
   Genes: PP_4862

4. L 2 amino 3 oxobutanoate decarboxylation spontaneous, EC 1.1.1.381
   L-2-Amino-3-oxobutanoate + H+ -> Aminoacetone + CO2  (cytosol)
   Genes: PP_s0001

5. aminopropanol dehydrogenase reversible, EC 1.1.1.75
   Aminoacetone + H+ + NADH <-> 1-Aminopropan-2-ol + NAD+  (cytosol)

6. homoserine dehydrogenase NADPH, EC 1.1.1.3
   L-Homoserine + NADP+ <-> L-Aspartate 4-semialdehyde + H+ + NADPH  (cytosol)
   Genes: PP_0664 or PP_1470

7. dihydrodipicolinate synthase, EC 4.2.1.52
   L-Aspartate 4-semialdehyde + Pyruvate -> 2,3-Dihydrodipicolinate + 2 H2O + H+  (cytosol)
   Genes: PP_1237

8. dihydrodipicolinate reductase NADPH, EC 1.3.1.26
   2,3-Dihydrodipicolinate + H+ + NADPH -> NADP+ + 2,3,4,5-Tetrahydrodipicolinate  (cytosol)
   Genes: PP_4725

9. tetrahydrodipicolinate succinylase, EC 2.3.1.117
   H2O + Succinyl-CoA + 2,3,4,5-Tetrahydrodipicolinate -> CoA + N-Succinyl-2-L-amino-6-oxoheptanedioate  (cytosol)
   Genes: PP_1530

10. succinyldiaminopimelate transaminase, EC 2.6.1.17
   2-Oxoglutarate + N-Succinyl-LL-2,6-diaminoheptanedioate <-> L-Glutamate + N-Succinyl-2-L-amino-6-oxoheptanedioate  (cytosol)
   Genes: PP_1588 or PP_4481

11. homoserine kinase, EC 2.7.1.39
   ATP + L-Homoserine -> ADP + H+ + O-Phospho-L-homoserine  (cytosol)
   Genes: PP_0121

12. threonine synthase, EC 4.2.3.1
   H2O + O-Phospho-L-homoserine -> Phosphate + L-Threonine  (cytosol)
   Genes: PP_1471 or PP_0662

13. Threonine aldolase, EC 4.1.2.48, 4.1.2.5
   L-Threonine -> Acetaldehyde + Glycine  (cytosol)
   Genes: 12633_00351

14. succinyl diaminopimelate desuccinylase, EC 3.5.1.18
   H2O + N-Succinyl-LL-2,6-diaminoheptanedioate -> LL-2,6-Diaminoheptanedioate + Succinate  (cytosol)
   Genes: PP_1525

15. diaminopimelate epimerase, EC 5.1.1.7
   LL-2,6-Diaminoheptanedioate <-> Meso-2,6-Diaminoheptanedioate  (cytosol)
   Genes: 12633_05356

16. diaminopimelate decarboxylase, EC 4.1.1.20
   Meso-2,6-Diaminoheptanedioate + H+ -> CO2 + L-Lysine  (cytosol)
   Genes: PP_5227 or 12633_01583 or 12633_03797 or 12633_04318

17. lysine decarboxylase, EC 4.1.1.18
   H+ + L-Lysine -> 1,5-Diaminopentane + CO2  (cytosol)
   Genes: PP_4140

Subsystem: Threonine and Lysine Metabolism